A KEGG organism pathway
Organism: Neophocaena asiaeorientalis asiaeorientalis (Yangtze finless porpoise) (Eukaryotes > Animals > Mammals > Artiodactyla) (part 13 of 13)
Derived from the reference map by orthology, which does not show that the pathway is active here.

Further reactions
- 12(13)-EpOME <=> Linoleate. Linoleate + Oxygen + NADPH + H+ <=> 12(13)-EpOME + NADP+ + H2O (R07056, EC 1.14.14.1, 1.14.14.-). Catalysed by cytochrome P450 family 1 subfamily A2: 112410949; cytochrome P450 family 2 subfamily C: 112392977; cytochrome P450 family 2 subfamily E1: CYP2E1; cytochrome P450 family 2 subfamily J: CYP2J2; cytochrome P450 family 3 subfamily A: 112399912.
- 1-(1-Alkenyl)-sn-glycero-3-phosphoethanolamine <=> O-1-Alk-1-enyl-2-acyl-sn-glycero-3-phosphoethanolamine. O-1-Alk-1-enyl-2-acyl-sn-glycero-3-phosphoethanolamine + H2O <=> 1-(1-Alkenyl)-sn-glycero-3-phosphoethanolamine + Carboxylate (R07379, EC 3.1.1.4). Catalysed by secretory phospholipase A2: PLA2G1B, PLA2G12A, PLA2G2E, PLA2G2D, PLA2G5, PLA2G2C, PLA2G2F, PLA2G12B, PLA2G3; phospholipase B1, membrane-associated: PLB1; cytosolic phospholipase A2: 112391147, PLA2G4E, PLA2G4F, PLA2G4D, PLA2G4A; calcium-independent phospholipase A2: PLA2G6; HRAS-like suppressor 3: 112401979.
- 1-(1-Alkenyl)-sn-glycero-3-phosphoethanolamine <=> 1-(1-Alkenyl)-sn-glycerol. 1-(1-Alkenyl)-sn-glycero-3-phosphoethanolamine + H2O <=> 1-(1-Alkenyl)-sn-glycerol + Ethanolamine phosphate (R07380, EC 3.1.4.-). Catalysed by ectonucleotide pyrophosphatase/phosphodiesterase family member 6: ENPP6 (112409695).
- 1-(1-Alkenyl)-sn-glycero-3-phosphoethanolamine <=> 1-(1-Alkenyl)-sn-glycero-3-phosphate. 1-(1-Alkenyl)-sn-glycero-3-phosphoethanolamine + H2O <=> 1-(1-Alkenyl)-sn-glycero-3-phosphate + Ethanolamine (R07388, EC 3.1.4.39). Catalysed by ectonucleotide pyrophosphatase/phosphodiesterase family member 2: ENPP2 (112397192); lysophospholipase D: GDPD3 (112399341), GDPD1 (112408077).
- (R)-Lipoate <=> Lipoyl-AMP. ATP + (R)-Lipoate <=> Diphosphate + Lipoyl-AMP (R07770, EC 6.3.1.20). Catalysed by medium-chain acyl-CoA ligase / lipoate-activating enzyme: ACSM1.
- 4-Fluoromuconolactone <=> 2-Maleylacetate. 4-Fluoromuconolactone + H2O <=> 2-Maleylacetate + Hydrofluoric acid (R08121, EC 3.1.1.45). Catalysed by carboxymethylenebutenolidase: CMBL.
- 9-cis-Retinol <=> 9-cis-Retinal. 9-cis-Retinol + NAD+ <=> 9-cis-Retinal + NADH + H+ (R08382, EC 1.1.1.315). Catalysed by 11-cis-retinol dehydrogenase / 3alpha-hydroxysteroid dehydrogenase: RDH5.
- 9-cis-Retinal <=> 9-cis-Retinoic acid. 9-cis-Retinal + Oxygen + H2O <=> 9-cis-Retinoic acid + Hydrogen peroxide (R08384, EC 1.2.3.1). Catalysed by aldehyde oxidase: AOX1.
- 9-cis-Retinal <=> 9-cis-Retinoic acid. 9-cis-Retinal + NAD+ + H2O <=> 9-cis-Retinoic acid + NADH + H+ (R08385, EC 1.2.1.36). Catalysed by retinal dehydrogenase: ALDH1A3, ALDH1A1, ALDH1A2.
- 9-cis-Retinol <=> 9-cis-Retinal. 9-cis-Retinol + NADP+ <=> 9-cis-Retinal + NADPH + H+ (R08383, EC 1.1.1.-). Catalysed by dehydrogenase/reductase SDR family member 4: 112405038; retinol dehydrogenase 11: RDH11; retinol dehydrogenase 12: RDH12.
- 5alpha-Pregnane-3,20-dione <=> Allopregnanolone. 5alpha-Pregnane-3,20-dione + NADPH + H+ <=> Allopregnanolone + NADP+ (R08957, EC 1.1.1.213). Catalysed by aldo-keto reductase family 1 member C3: 112407550, 112407551.
- Allopregnanolone <=> 5alpha-Pregnane-3alpha,17alpha-diol-20-one. Allopregnanolone + [Reduced NADPH---hemoprotein reductase] + Oxygen <=> 5alpha-Pregnane-3alpha,17alpha-diol-20-one + [Oxidized NADPH---hemoprotein reductase] + H2O (R13213, EC 1.14.14.19). Catalysed by steroid 17alpha-monooxygenase / 17alpha-hydroxyprogesterone deacetylase: CYP17A1.
- 5alpha-Pregnan-20alpha-ol-3-one <=> 5alpha-Pregnane-3alpha,20alpha-diol. 5alpha-Pregnan-20alpha-ol-3-one + NADPH + H+ <=> 5alpha-Pregnane-3alpha,20alpha-diol + NADP+ (R08960, EC 1.1.1.213). Catalysed by aldo-keto reductase family 1 member C3: 112407550, 112407551.
- N-Acetyl-D-galactosamine <=> N-Acetyl-alpha-D-galactosamine 1-phosphate. N-Acetyl-D-galactosamine + ATP <=> N-Acetyl-alpha-D-galactosamine 1-phosphate + ADP (R08967, EC 2.7.1.157). Catalysed by N-acetylgalactosamine kinase: GALK2 (112402181).
- Links Long-chain acyl-CoA and CoA. Long-chain acyl-CoA + H2O <=> Long-chain fatty acid + CoA (R09450, EC 3.1.2.2). Catalysed by acyl-coenzyme A thioesterase 1/2/4: ACOT4; acyl-coenzyme A thioesterase THEM4: THEM4 (112411659); acyl-coenzyme A thioesterase 7: ACOT7; acyl-coenzyme A thioesterase THEM5: THEM5 (112411640); acyl-coenzyme A thioesterase MBLAC2: MBLAC2 (112392580).
- FADH2 <=> FAD. FAD + NADPH + H+ <=> FADH2 + NADP+ (R09520, EC 1.5.1.30). Catalysed by biliverdin reductase / flavin reductase: BLVRB.
- Phosphatidylinositol-3,4,5-trisphosphate <=> 1-Phosphatidyl-1D-myo-inositol 3,4-bisphosphate. Phosphatidylinositol-3,4,5-trisphosphate + H2O <=> 1-Phosphatidyl-1D-myo-inositol 3,4-bisphosphate + Orthophosphate (R09827, EC 3.1.3.36, 3.1.3.86). Catalysed by inositol polyphosphate 5-phosphatase INPP5B/F: INPP5B, OCRL; phosphatidylinositol-3,4,5-trisphosphate 5-phosphatase 1: INPP5D (112396701); phosphatidylinositol-3,4,5-trisphosphate 5-phosphatase 2: INPPL1 (112390763); inositol polyphosphate 5-phosphatase INPP5E: INPP5E; synaptojanin: SYNJ2, SYNJ1.
- Leukotriene C4 <=> Leukotriene D4. Leukotriene C4 + H2O <=> Leukotriene D4 + L-Glutamate (R09875, EC 3.4.19.14). Catalysed by gamma-glutamyltranspeptidase / glutathione hydrolase / leukotriene-C4 hydrolase: GGT5, GGT1.
- 2,3-Epoxymenaquinone <=> Menaquinol. 2,3-Epoxymenaquinone + Gla protein + H2O <=> Menaquinol + Gla protein precursor + CO2 + Oxygen (R09991, EC 4.1.1.90). Catalysed by vitamin K-dependent gamma-carboxylase: GGCX.
- 2,3-Epoxymenaquinone <=> Menaquinone. 2,3-Epoxymenaquinone + Dithiothreitol <=> Menaquinone + Oxidized dithiothreitol + H2O (R09992, EC 1.17.4.4). Catalysed by vitamin-K-epoxide reductase (warfarin-sensitive): VKORC1L1, VKORC1.
- N-Acetylaspartylglutamylglutamate <=> N-Acetylaspartylglutamate. N-Acetylaspartylglutamylglutamate + H2O <=> N-Acetylaspartylglutamate + L-Glutamate (R10688, EC 3.4.17.21). Catalysed by glutamate carboxypeptidase II (folate hydrolase 1): FOLH1 (112397891).
- N-Acetylaspartylglutamate <=> N-Acetyl-L-aspartate. ATP + N-Acetyl-L-aspartate + L-Glutamate <=> ADP + Orthophosphate + N-Acetylaspartylglutamate (R10678, EC 6.3.2.41, 6.3.2.42). Catalysed by beta-citrylglutamate/N-acetylaspartylglutamate synthase: RIMKLB; N-acetylaspartylglutamate/N-acetylaspartylglutamylglutamate synthase: RIMKLA (112399558).
- N-Acetylaspartylglutamate <=> N-Acetyl-L-aspartate. N-Acetylaspartylglutamate + H2O <=> N-Acetyl-L-aspartate + L-Glutamate (R10687, EC 3.4.17.21). Catalysed by glutamate carboxypeptidase II (folate hydrolase 1): FOLH1.
- N-Acetylaspartylglutamylglutamate <=> N-Acetylaspartylglutamate. ATP + N-Acetylaspartylglutamate + L-Glutamate <=> ADP + Orthophosphate + N-Acetylaspartylglutamylglutamate (R10693, EC 6.3.2.42). Catalysed by N-acetylaspartylglutamate/N-acetylaspartylglutamylglutamate synthase: RIMKLA.
- Very-long-chain (3R)-3-hydroxyacyl-CoA <=> Very-long-chain 3-oxoacyl-CoA. Very-long-chain (3R)-3-hydroxyacyl-CoA + NADP+ <=> Very-long-chain 3-oxoacyl-CoA + NADPH + H+ (R10826, EC 1.1.1.330). Catalysed by 17beta-estradiol 17-dehydrogenase / very-long-chain 3-oxoacyl-CoA reductase: HSD17B12, 112415346.
- Very-long-chain (3R)-3-hydroxyacyl-CoA <=> Very-long-chain trans-2,3-dehydroacyl-CoA. Very-long-chain (3R)-3-hydroxyacyl-CoA <=> Very-long-chain trans-2,3-dehydroacyl-CoA + H2O (R10827, EC 4.2.1.134). Catalysed by very-long-chain (3R)-3-hydroxyacyl-CoA dehydratase: HACD3 (112393169), HACD1 (112402900), HACD4 (112407028), HACD2 (112407283).
- 1-Phosphatidyl-1D-myo-inositol 3,5-bisphosphate <=> 1-Phosphatidyl-1D-myo-inositol 5-phosphate. 1-Phosphatidyl-1D-myo-inositol 3,5-bisphosphate + H2O <=> 1-Phosphatidyl-1D-myo-inositol 5-phosphate + Orthophosphate (R10928, EC 3.1.3.95). Catalysed by myotubularin: MTM1; myotubularin-related protein 1/2: MTMR2 (112390372), MTMR1 (112396792); myotubularin-related protein 3/4: MTMR4 (112408068), MTMR3 (112415109); myotubularin-related protein 6/7/8: MTMR6 (112404026), MTMR7 (112409713); myotubularin-related protein 14: MTMR14 (112412903).
- 1-Phosphatidyl-1D-myo-inositol 5-phosphate <=> 1-Phosphatidyl-D-myo-inositol 4,5-bisphosphate. ATP + 1-Phosphatidyl-1D-myo-inositol 5-phosphate <=> ADP + 1-Phosphatidyl-D-myo-inositol 4,5-bisphosphate (R05803, EC 2.7.1.149). Catalysed by 1-phosphatidylinositol-5-phosphate 4-kinase: PIP4K2C (112394230), PIP4K2B (112398062), PIP4K2A (112413679).
- (S)-2-Aminobutanoate <=> 2-Oxobutanoate. (S)-2-Aminobutanoate + 2-Oxoglutarate <=> 2-Oxobutanoate + L-Glutamate (R10991, EC 2.6.1.42). Catalysed by branched-chain amino acid aminotransferase: BCAT1, BCAT2.
- (S)-2-Aminobutanoate <=> 2-Oxobutanoate. L-Alanine + 2-Oxobutanoate <=> Pyruvate + (S)-2-Aminobutanoate (R10992, EC 2.6.1.44). Catalysed by alanine-glyoxylate transaminase / (R)-3-amino-2-methylpropionate-pyruvate transaminase: AGXT2.
- (S)-2-Aminobutanoate <=> gamma-L-Glutamyl-L-2-aminobutyrate. ATP + L-Glutamate + (S)-2-Aminobutanoate <=> ADP + Orthophosphate + gamma-L-Glutamyl-L-2-aminobutyrate (R10993, EC 6.3.2.2). Catalysed by glutamate---cysteine ligase catalytic subunit: GCLC; glutamate---cysteine ligase regulatory subunit: GCLM.
- gamma-L-Glutamyl-L-2-aminobutyrate <=> Ophthalmate. ATP + gamma-L-Glutamyl-L-2-aminobutyrate + Glycine <=> ADP + Orthophosphate + Ophthalmate (R10994, EC 6.3.2.3). Catalysed by glutathione synthase: GSS.
- Isomaltose <=> D-Glucose. Isomaltose + H2O <=> alpha-D-Glucose + D-Glucose (R01718, EC 3.2.1.10). Catalysed by sucrase-isomaltase: SI.
- 1-Phosphatidyl-1D-myo-inositol 3,5-bisphosphate <=> 1-Phosphatidyl-1D-myo-inositol 3-phosphate. 1-Phosphatidyl-1D-myo-inositol 3,5-bisphosphate + H2O <=> 1-Phosphatidyl-1D-myo-inositol 3-phosphate + Orthophosphate (R12124, EC 3.1.3.-). Catalysed by phosphatidylinositol 3,5-bisphosphate 5-phosphatase: FIG4 (112406421).
- Polyprenol <=> Dolichol. Dolichol + NADP+ <=> Polyprenol + NADPH + H+ (R12299, EC 1.3.1.94). Catalysed by 3-oxo-5-alpha-steroid 4-dehydrogenase 3 / polyprenol reductase: SRD5A3.
- Dolichol <=> Dolichyl phosphate. CTP + Dolichol <=> CDP + Dolichyl phosphate (R01018, EC 2.7.1.108). Catalysed by dolichol kinase: DOLK (112411465).
- Dolichol <=> Dolichal. Dolichol + NADP+ <=> Dolichal + NADPH + H+ (R13403, EC 1.1.1.441). Catalysed by polyprenol dehydrogenase [NAD(P)H]: DHRSX (112407105).
- Dolichal <=> ditrans,polycis-Polyprenal. Dolichal + NADP+ <=> ditrans,polycis-Polyprenal + NADPH + H+ (R13444, EC 1.3.1.94). Catalysed by 3-oxo-5-alpha-steroid 4-dehydrogenase 3 / polyprenol reductase: SRD5A3.
- C22972 <=> C22966 + Hexadecanoic acid. C22972 + H2O <=> C22966 + Hexadecanoic acid (R12687, EC 3.-.-.-). Catalysed by GPI inositol-deacylase: PGAP1.
- C22966 <=> C22967. C22966 + H2O <=> C22967 + Unsaturated fatty acid (R13395, EC 3.1.1.-). Catalysed by post-GPI attachment to proteins factor 3: PGAP3.
- Sialyl-3-paragloboside <=> IV4GalNAcb-SPG ganglioside. Sialyl-3-paragloboside + UDP-N-acetyl-D-galactosamine <=> IV4GalNAcb-SPG ganglioside + UDP (R13169, EC 2.4.1.165). Catalysed by beta-1,4-N-acetylgalactosaminyltransferase 2: B4GALNT2 (112399287).
- Globo-H <=> Globo-A. Globo-H + UDP-N-acetyl-D-galactosamine <=> Globo-A + UDP (R13171, EC 2.4.1.40). Catalysed by histo-blood group ABO system transferase: ABO.
- Globo-H <=> Globo-B. Globo-H + UDP-D-galactose <=> Globo-B + UDP (R13172, EC 2.4.1.37). Catalysed by histo-blood group ABO system transferase: ABO.
- 5alpha-Pregnane-3,20-dione <=> 5alpha-Pregnan-17alpha-ol-3,20-dione. 5alpha-Pregnane-3,20-dione + [Reduced NADPH---hemoprotein reductase] + Oxygen <=> 5alpha-Pregnan-17alpha-ol-3,20-dione + [Oxidized NADPH---hemoprotein reductase] + H2O (R13212, EC 1.14.14.19). Catalysed by steroid 17alpha-monooxygenase / 17alpha-hydroxyprogesterone deacetylase: CYP17A1.
- (GlcN)1 (Man)3 (EtN)2 (P)2 (protein)1 (Ino-P)1 <=> (GalNAc)1 (GlcN)1 (Man)3 (EtN)2 (P)2 (protein)1 (Ino-P)1. UDP-N-acetyl-D-galactosamine + G13046 <=> UDP + G13350 (R13390). Catalysed by post-GPI attachment to proteins factor 4: PGAP4 (112392608).
- (GalNAc)1 (GlcN)1 (Man)3 (EtN)2 (P)2 (protein)1 (Ino-P)1 <=> (Gal)1 (GalNAc)1 (GlcN)1 (Man)3 (EtN)2 (P)2 (protein)1 (Ino-P)1. UDP-D-galactose + G13350 <=> UDP + G13351 (R13391, EC 2.4.1.62). Catalysed by ganglioside galactosyltransferase: B3GALT4.
- Polyprenol <=> ditrans,polycis-Polyprenal. Polyprenol + NAD+ <=> ditrans,polycis-Polyprenal + NADH + H+ (R13402, EC 1.1.1.441). Catalysed by polyprenol dehydrogenase [NAD(P)H]: DHRSX.
- 21-Deoxycortisol <=> 11beta-Hydroxyandrost-4-ene-3,17-dione. 21-Deoxycortisol + [Reduced NADPH---hemoprotein reductase] + Oxygen <=> 11beta-Hydroxyandrost-4-ene-3,17-dione + Acetate + [Oxidized NADPH---hemoprotein reductase] + H2O (R13460, EC 1.14.14.32). Catalysed by steroid 17alpha-monooxygenase / 17alpha-hydroxyprogesterone deacetylase: CYP17A1.
- Acyl-[acyl-carrier protein] + Malonyl-[acyl-carrier protein] <=> 3-Oxoacyl-[acyl-carrier protein] + CO2 + Acyl-carrier protein (R02768, EC 2.3.1.179). Catalysed by 3-oxoacyl-[acyl-carrier-protein] synthase II: OXSM.

Other genes on the map
- UQCRFS1 (112401142): cytochrome b-c1 complex subunit Rieske, mitochondrial [K00411; EC 7.1.1.8]
- CYC1 (112397075): cytochrome c1, heme protein, mitochondrial [K00413]
- UQCRC1 (112403809): cytochrome b-c1 complex subunit 1, mitochondrial isoform X1 [K00414]
- UQCRC2 (112399364): cytochrome b-c1 complex subunit 2, mitochondrial [K00415]
- UQCRH (112400398): cytochrome b-c1 complex subunit 6, mitochondrial isoform X1 [K00416]
- 112398719: cytochrome b-c1 complex subunit 7-like [K00417]
- UQCRB (112407331): cytochrome b-c1 complex subunit 7 isoform X1 [K00417]
- UQCRQ (112401388): cytochrome b-c1 complex subunit 8 [K00418]
- UQCR10 (112415117): cytochrome b-c1 complex subunit 9 [K00419]
- UQCR11 (112396394): cytochrome b-c1 complex subunit 10 [K00420]
- SCD (112393015): stearoyl-CoA desaturase (Delta-9 desaturase) [K00507; EC 1.14.19.1]
- SCD5 (112409013): stearoyl-CoA desaturase (Delta-9 desaturase) [K00507; EC 1.14.19.1]
- B3GAT1 (112407518): galactosylgalactosylxylosylprotein 3-beta-glucuronosyltransferase 1 [K00735; EC 2.4.1.135]
- ST6GAL2 (112408372): beta-galactoside alpha-2,6-sialyltransferase (sialyltransferase 2) [K00779; EC 2.4.3.1]
- ATP4A (112392228): H+/K+-exchanging ATPase subunit alpha [K01542; EC 7.2.2.19]
- ATP4B (112404624): H+/K+-exchanging ATPase subunit beta [K01543; EC 7.2.2.19]
- ATP12A (112403659): non-gastric H+/K+-exchanging ATPase [K01544; EC 7.2.2.19]
- GLCE (112401341): heparosan-N-sulfate-glucuronate 5-epimerase [K01793; EC 5.1.3.17]
- ATP5PB (112413021): ATP synthase F(0) complex subunit B1, mitochondrial [K02127]
- ATP5MC3 (112391537): ATP synthase F(0) complex subunit C3, mitochondrial [K02128]
- ATP5MC2 (112394257): ATP synthase F(0) complex subunit C2, mitochondrial [K02128]
- ATP5MC1 (112398819): ATP synthase F(0) complex subunit C1, mitochondrial [K02128]
- ATP5ME (112399704): F-type H+-transporting ATPase subunit e [K02129]
- ATP5PF (112390936): ATP synthase-coupling factor 6, mitochondrial [K02131]
- ATP5F1A (112392832): ATP synthase subunit alpha, mitochondrial [K02132]
- ATP5F1B (112394303): ATP synthase subunit beta, mitochondrial [K02133; EC 7.1.2.2]
- ATP5F1E (112402934): ATP synthase subunit epsilon, mitochondrial [K02135]
- ATP5F1C (112391122): ATP synthase subunit gamma, mitochondrial isoform X1 [K02136]
- ATP5PO (112408626): ATP synthase subunit O, mitochondrial [K02137]
- ATP5PD (112410517): ATP synthase subunit d, mitochondrial [K02138]
- ATP5MG (112404008): F-type H+-transporting ATPase subunit g [K02140]
- ATP6V1H (112398172): V-type H+-transporting ATPase subunit H [K02144]
- ATP6V1A (112393208): V-type H+-transporting ATPase subunit A [K02145; EC 7.1.2.2]
- ATP6V0D2 (112390506): V-type H+-transporting ATPase subunit d [K02146]
- ATP6V0D1 (112392282): V-type H+-transporting ATPase subunit d [K02146]
- ATP6V1B1 (112407233): V-type proton ATPase subunit B, kidney isoform [K02147]
- ATP6V1B2 (112410665): V-type proton ATPase subunit B, brain isoform [K02147]
- ATP6V1C2 (112394777): V-type H+-transporting ATPase subunit C [K02148]
- ATP6V1C1 (112407340): V-type H+-transporting ATPase subunit C [K02148]
- ATP6V1D (112401169): V-type H+-transporting ATPase subunit D [K02149]
- ATP6V1E1 (112391741): V-type H+-transporting ATPase subunit E [K02150]
- ATP6V1E2 (112405270): V-type H+-transporting ATPase subunit E [K02150]
- ATP6V1F (112411675): V-type H+-transporting ATPase subunit F [K02151]
- ATP6V1G2 (112395467): V-type H+-transporting ATPase subunit G [K02152]
- ATP6V1G1 (112411395): V-type H+-transporting ATPase subunit G [K02152]
- ATP6V1G3 (112412507): V-type H+-transporting ATPase subunit G [K02152]
- ATP6V0E1 (112405097): V-type H+-transporting ATPase subunit e [K02153]
- ATP6V0E2 (112405885): V-type H+-transporting ATPase subunit e [K02153]
- ATP6V0A1 (112397924): V-type proton ATPase 116 kDa subunit a isoform X1 [K02154]
- TCIRG1 (112402168): V-type proton ATPase 116 kDa subunit a isoform X1 [K02154]
- ATP6V0A2 (112408790): V-type proton ATPase 116 kDa subunit a [K02154]
- ATP6V0A4 (112412391): V-type proton ATPase 116 kDa subunit a isoform X1 [K02154]
- ATP6V0C (112409433): V-type H+-transporting ATPase 16kDa proteolipid subunit [K02155]
- COX11 (112408063): cytochrome c oxidase assembly protein subunit 11 [K02258]
- COX17 (112414076): cytochrome c oxidase assembly protein subunit 17 [K02260]
- COX4I1 (112393437): cytochrome c oxidase subunit 4 isoform 1, mitochondrial [K02263]
- COX5A (112410961): cytochrome c oxidase subunit 5A, mitochondrial isoform X1 [K02264]
- COX5B (112398970): cytochrome c oxidase subunit 5B, mitochondrial [K02265]
- COX6A1 (112397274): cytochrome c oxidase subunit 6A1, mitochondrial [K02266]
- COX6A2 (112399312): cytochrome c oxidase subunit 6A2, mitochondrial [K02266]
- COX6B1 (112392309): cytochrome c oxidase subunit 6B1 [K02267]
- 112394363: cytochrome c oxidase subunit 6C-like [K02268]
- 112398864: cytochrome c oxidase subunit 6C-like [K02268]
- COX6C (112407288): cytochrome c oxidase subunit 6C [K02268]
- 112413993: cytochrome c oxidase subunit 6C-like [K02268]
- COX7A2 (112390829): cytochrome c oxidase subunit 7A2, mitochondrial [K02270]
- COX7A1 (112392299): cytochrome c oxidase subunit 7A1, mitochondrial [K02270]
- COX7A2L (112405272): cytochrome c oxidase subunit 7A-related protein, mitochondrial [K02270]
- 112390686: cytochrome c oxidase subunit 7B2, mitochondrial-like [K02271]
- 112390687: cytochrome c oxidase subunit 7B2, mitochondrial-like [K02271]
- COX7B (112400382): cytochrome c oxidase subunit 7B, mitochondrial [K02271]
- COX7C (112392581): cytochrome c oxidase subunit 7C, mitochondrial [K02272]
- COX8A (112402273): cytochrome c oxidase subunit 8A, mitochondrial [K02273]
- FUOM (112411373): L-fucose mutarotase [K02431; EC 5.1.3.29]
- GNPDA2 (112390705): glucosamine-6-phosphate isomerase 2 isoform X1 [K02564; EC 3.5.99.6]
- GNPDA1 (112404356): glucosamine-6-phosphate isomerase 1 isoform X1 [K02564; EC 3.5.99.6]
- NDST1 (112391105): heparan sulfate N-deacetylase/N-sulfotransferase NDST1 [K02576; EC 3.5.1.-, 2.8.2.8]
- NDST2 (112396784): heparan sulfate N-deacetylase/N-sulfotransferase NDST2 [K02577; EC 3.5.1.-, 2.8.2.8]
- 112399504: heparan sulfate N-deacetylase/N-sulfotransferase NDST3 [K02578; EC 3.5.1.-, 2.8.2.8]
- 112403736: heparan sulfate N-deacetylase/N-sulfotransferase NDST4 [K02579; EC 3.5.1.-, 2.8.2.8]
- SLC33A1 (112397113): MFS transporter, PAT family, solute carrier family 33 (acetyl-CoA transportor), member 1 [K03372; EC 2.3.1.-]
- ATP6V0B (112409996): V-type H+-transporting ATPase 21kDa proteolipid subunit [K03661]
- ATP6AP1 (112400449): V-type proton ATPase subunit S1 [K03662]
- ST3GAL6 (112409277): N-acetyllactosaminide alpha-2,3-sialyltransferase (sialyltransferase 10) [K03792; EC 2.4.3.6]
- NDUFS4 (112396567): NADH dehydrogenase [ubiquinone] iron-sulfur protein 4, mitochondrial [K03937]
- NDUFS5 (112395486): NADH dehydrogenase [ubiquinone] iron-sulfur protein 5 [K03938]
- NDUFS6 (112390907): NADH dehydrogenase [ubiquinone] iron-sulfur protein 6, mitochondrial [K03939]
- NDUFV3 (112408591): NADH dehydrogenase [ubiquinone] flavoprotein 3, mitochondrial isoform X1 [K03944]
- NDUFA1 (112404044): NADH dehydrogenase [ubiquinone] 1 alpha subcomplex subunit 1 [K03945]
- NDUFA2 (112404389): NADH dehydrogenase [ubiquinone] 1 alpha subcomplex subunit 2 [K03946]
- COXFA4L2 (112394284): NADH dehydrogenase [ubiquinone] 1 alpha subcomplex subunit 4-like 2 [K03948]
- 112397996: cytochrome c oxidase subunit NDUFA4-like [K03948]
- COXFA4 (112414589): cytochrome c oxidase subunit NDUFA4 [K03948]
- NDUFA5 (112408227): NADH dehydrogenase [ubiquinone] 1 alpha subcomplex subunit 5 isoform X1 [K03949]
- NDUFA6 (112394690): NADH dehydrogenase [ubiquinone] 1 alpha subcomplex subunit 6 [K03950]
- NDUFA7 (112400130): NADH dehydrogenase [ubiquinone] 1 alpha subcomplex subunit 7 [K03951]
- NDUFA8 (112411425): NADH dehydrogenase [ubiquinone] 1 alpha subcomplex subunit 8 [K03952]
- NDUFA9 (112391782): NADH dehydrogenase [ubiquinone] 1 alpha subcomplex subunit 9, mitochondrial [K03953]
- NDUFA10 (112409216): NADH dehydrogenase [ubiquinone] 1 alpha subcomplex subunit 10, mitochondrial [K03954]
- NDUFAB1 (112399448): acyl carrier protein, mitochondrial [K03955]
- NDUFA11 (112400192): NADH dehydrogenase [ubiquinone] 1 alpha subcomplex subunit 11 [K03956]
- NDUFB1 (112393871): NADH dehydrogenase [ubiquinone] 1 beta subcomplex subunit 1 [K03957]
- 112406732: NADH dehydrogenase [ubiquinone] 1 beta subcomplex subunit 1 [K03957]
- NDUFB2 (112398101): NADH dehydrogenase [ubiquinone] 1 beta subcomplex subunit 2, mitochondrial [K03958]
- NDUFB3 (112407866): NADH dehydrogenase [ubiquinone] 1 beta subcomplex subunit 3 [K03959]
- NDUFB4 (112416055): NADH dehydrogenase [ubiquinone] 1 beta subcomplex subunit 4 [K03960]
- NDUFB5 (112406354): NADH dehydrogenase [ubiquinone] 1 beta subcomplex subunit 5, mitochondrial isoform X1 [K03961]
- NDUFB6 (112405478): NADH dehydrogenase [ubiquinone] 1 beta subcomplex subunit 6 isoform X1 [K03962]
- NDUFB7 (112414932): NADH dehydrogenase [ubiquinone] 1 beta subcomplex subunit 7 [K03963]
- NDUFB8 (112393039): NADH dehydrogenase [ubiquinone] 1 beta subcomplex subunit 8, mitochondrial [K03964]
- NDUFB9 (112396997): NADH dehydrogenase [ubiquinone] 1 beta subcomplex subunit 9 isoform X1 [K03965]
- NDUFB10 (112409395): NADH dehydrogenase [ubiquinone] 1 beta subcomplex subunit 10 isoform X1 [K03966]
- NDUFC1 (112399795): NADH dehydrogenase [ubiquinone] 1 subunit C1, mitochondrial [K03967]
- NDUFC2 (112402670): NADH dehydrogenase [ubiquinone] 1 subunit C2-like [K03968]
- GPAA1 (112397093): GPI-anchor transamidase subunit GAA1 [K05289]
- PIGK (112392760): GPI-anchor transamidase subunit K [K05290]
- PIGS (112394487): GPI-anchor transamidase subunit S [K05291]
- PIGT (112400893): GPI-anchor transamidase subunit T [K05292]
- PIGU (112398598): GPI-anchor transamidase subunit U [K05293]
- 112391536: cytochrome c 2 [K08738]
- 112394162: cytochrome c-like [K08738]
- 112396438: cytochrome c-like [K08738]
- 112403640: LOW QUALITY PROTEIN: cytochrome c-like [K08738]
- CYCS (112406320): cytochrome c [K08738]
- 112409526: cytochrome c-like [K08738]
- 112414113: LOW QUALITY PROTEIN: cytochrome c-like [K08738]
- B4GALNT3 (112391623): beta-1,4-N-acetylgalactosaminyltransferase 3 [K09656; EC 2.4.1.244]
- B4GALNT4 (112402186): beta-1,4-N-acetylgalactosaminyltransferase 4 [K09657; EC 2.4.1.244]
- CHST8 (112392378): carbohydrate 4-sulfotransferase 8 [K09672; EC 2.8.2.-]
- CHST9 (112395933): carbohydrate 4-sulfotransferase 9 [K09673; EC 2.8.2.-]
- CHST10 (112398949): carbohydrate 3-sulfotransferase 10 [K09674; EC 2.8.2.-]
- FADS1 (112402054): acyl-CoA (8-3)-desaturase (Delta-5 desaturase) [K10224; EC 1.14.19.44]
- NDUFB11 (112402591): NADH dehydrogenase [ubiquinone] 1 beta subcomplex subunit 11, mitochondrial [K11351]
- NDUFA12 (112405799): NADH dehydrogenase [ubiquinone] 1 alpha subcomplex subunit 12 [K11352]
- NDUFA13 (112414924): LOW QUALITY PROTEIN: NADH dehydrogenase [ubiquinone] 1 alpha subcomplex subunit 13 [K11353]
- PDHX (112404576): dihydrolipoamide dehydrogenase-binding protein of pyruvate dehydrogenase complex [K13997]
- PFKFB1 (112414611): 6-phosphofructo-2-kinase/fructose-2, 6-bisphosphatase 1 isoform X1 [K19028; EC 2.7.1.105, 3.1.3.46]
- PFKFB2 (112403592): 6-phosphofructo-2-kinase / fructose-2,6-biphosphatase 2 [K19029; EC 2.7.1.105, 3.1.3.46]
- PFKFB4 (112403790): 6-phosphofructo-2-kinase / fructose-2,6-biphosphatase 4 [K19030; EC 2.7.1.105, 3.1.3.46]

This pathway is Metabolic pathways - Neophocaena asiaeorientalis asiaeorientalis (Yangtze finless porpoise).
KEGG pathway nasi01100

Modules complete in this genome
- Steroid hormone biosynthesis, cholesterol => pregnenolone => progesterone (M00107)
- C21-Steroid hormone biosynthesis, progesterone => cortisol/cortisone (M00109)
- Serine biosynthesis, glycerate-3P => serine (M00020)
- GABA (gamma-Aminobutyrate) shunt (M00027)
- Thyroid hormone biosynthesis, tyrosine => triiodothyronine/thyroxine (M00043)
- C10-C20 isoprenoid biosynthesis, non-plant eukaryotes (M00367)
- Methionine degradation (M00035)
- Ubiquinone biosynthesis, eukaryotes, 4-hydroxybenzoate + polyprenyl-PP => ubiquinone (M00128)
- Ascorbate biosynthesis, animals, glucose-1P => ascorbate (M00129)
- Pyrimidine degradation, uracil => beta-alanine, thymine => 3-aminoisobutanoate (M00046)
- De novo purine biosynthesis, PRPP + glutamine => IMP (M00048)
- Adenine ribonucleotide biosynthesis, IMP => ADP,ATP (M00049)
- Guanine ribonucleotide biosynthesis, IMP => GDP,GTP (M00050)
- Pyrimidine ribonucleotide biosynthesis, UMP => UDP/UTP,CDP/CTP (M00052)
- Inositol phosphate metabolism, PI=> PIP2 => Ins(1,4,5)P3 => Ins(1,3,4,5)P4 (M00130)
- Inositol phosphate metabolism, Ins(1,3,4,5)P4 => Ins(1,3,4)P3 => myo-inositol (M00131)
- Inositol phosphate metabolism, Ins(1,3,4)P3 => phytate (M00132)
- Polyamine biosynthesis, arginine => ornithine => putrescine (M00134)
- Lysine degradation, lysine => saccharopine => acetoacetyl-CoA (M00032)
- Deoxyribonucleotide biosynthesis, ADP/GDP/CDP/UDP => dATP/dGTP/dCTP/dUTP (M00053)
- Methionine salvage pathway (M00034)
- Leucine degradation, leucine => acetoacetate + acetyl-CoA (M00036)
- beta-Oxidation, acyl-CoA synthesis (M00086)
- GABA biosynthesis, eukaryotes, putrescine => GABA (M00135)
- Lactosylceramide biosynthesis (M00066)
- C1-unit interconversion, eukaryotes (M00141)
- N-glycan precursor biosynthesis (M00055)
- Glycosaminoglycan biosynthesis, chondroitin sulfate backbone (M00058)
- Glycosaminoglycan biosynthesis, heparan sulfate backbone (M00059)
- Cysteine biosynthesis, homocysteine + serine => cysteine (M00338)
- Melatonin biosynthesis, animals, tryptophan => serotonin => melatonin (M00037)
- Tryptophan metabolism, tryptophan => kynurenine => 2-aminomuconate (M00038)
- Catecholamine biosynthesis, tyrosine => dopamine => noradrenaline => adrenaline (M00042)
- Tyrosine degradation, tyrosine => homogentisate (M00044)
- Histidine degradation, histidine => N-formiminoglutamate => glutamate (M00045)
- Creatine pathway (M00047)
- NADH dehydrogenase (ubiquinone) Fe-S protein/flavoprotein complex, mitochondria (M00143)
- NADH dehydrogenase (ubiquinone) 1 beta subcomplex (M00147)
- Succinate dehydrogenase (ubiquinone) (M00148)
- Citrate cycle, first carbon oxidation, oxaloacetate => 2-oxoglutarate (M00010)
- Citrate cycle, second carbon oxidation, 2-oxoglutarate => oxaloacetate (M00011)
- Glycolysis, core module involving three-carbon compounds (M00002)
- Gluconeogenesis, oxaloacetate => fructose-6P (M00003)
- PRPP biosynthesis, ribose-5P => PRPP (M00005)
- Pentose phosphate pathway, oxidative phase, glucose-6P => ribulose-5P (M00006)
- Glycolysis (Embden-Meyerhof pathway), glucose => pyruvate (M00001)
- Glutathione biosynthesis, glutamate => glutathione (M00118)
- Fatty acid elongation in endoplasmic reticulum (M00415)
- Pentose phosphate pathway, non-oxidative phase, fructose-6P => ribose-5P (M00007)
- Citrate cycle (TCA cycle, Krebs cycle) (M00009)
- Cholecalciferol biosynthesis (M00103)
- Conjugated bile acid biosynthesis, cholate => taurocholate/glycocholate (M00106)
- Glucuronate pathway (uronate pathway) (M00014)
- Proline biosynthesis, glutamate => proline (M00015)
- Coenzyme A biosynthesis, pantothenate => CoA (M00120)
- Acylglycerol degradation (M00098)
- Sphingosine biosynthesis (M00099)
- Sphingosine degradation (M00100)
- Cholesterol biosynthesis, FPP => cholesterol (M00101)
- Propanoyl-CoA metabolism, propanoyl-CoA => succinyl-CoA (M00741)
- UDP-Glc biosynthesis, Glc => UDP-Glc (M00549)
- Betaine biosynthesis, choline => betaine (M00555)
- Glycine cleavage system (M00621)
- Galactose degradation, Leloir pathway, galactose => alpha-D-glucose-1P (M00632)
- UDP-Gal biosynthesis, Gal => UDP-Gal (M00554)
- Sulfoglycolipids biosynthesis, ceramide/1-alkyl-2-acylglycerol => sulfatide/seminolipid (M00067)
- Glycosphingolipid biosynthesis, globo-series, LacCer => Gb4Cer (M00068)
- Glycosphingolipid biosynthesis, ganglio series, LacCer => GT3 (M00069)
- Glycosphingolipid biosynthesis, lacto-series, LacCer => Lc4Cer (M00070)
- Glycosphingolipid biosynthesis, neolacto-series, LacCer => nLc4Cer (M00071)
- N-glycosylation by oligosaccharyltransferase (M00072)
- N-glycan precursor trimming (M00073)
- N-glycan biosynthesis, complex type (M00075)
- Dermatan sulfate degradation (M00076)
- Chondroitin sulfate degradation (M00077)
- V-type ATPase, eukaryotes (M00160)
- Heparan sulfate degradation (M00078)
- Keratan sulfate degradation (M00079)
- Fatty acid biosynthesis, initiation (M00082)
- Fatty acid biosynthesis, elongation (M00083)
- Pyruvate oxidation, pyruvate => acetyl-CoA (M00307)
- Fatty acid elongation in mitochondria (M00085)
- beta-Oxidation (M00087)
- Triacylglycerol biosynthesis (M00089)
- Phosphatidylcholine (PC) biosynthesis, choline => PC (M00090)
- Phosphatidylcholine (PC) biosynthesis, PE => PC (M00091)
- Phosphatidylethanolamine (PE) biosynthesis, ethanolamine => PE (M00092)
- Ceramide biosynthesis (M00094)
- beta-Oxidation, peroxisome, VLCFA (M00861)
- Fatty acid biosynthesis in mitochondria, animals (M00873)
- Heme biosynthesis, animals and fungi, glycine => heme (M00868)
- Tetrahydrobiopterin biosynthesis, GTP => BH4 (M00842)
- Glycogen degradation, glycogen => glucose-6P (M00855)
- Glycogen biosynthesis, glucose-1P => glycogen/starch (M00854)
- Lipoic acid biosynthesis, eukaryotes, octanoyl-ACP => dihydrolipoyl-H (M00882)
- Lipoic acid biosynthesis, animals and bacteria, octanoyl-ACP => dihydrolipoyl-H => dihydrolipoyl-E2 (M00883)
- Molybdenum cofactor biosynthesis, GTP => molybdenum cofactor (M00880)
- UDP-GlcNAc biosynthesis, eukaryotes, Fru-6P => UDP-GlcNAc (M00892)
- O-glycan biosynthesis, mannose type (core M3) (M00872)
- beta-Oxidation, peroxisome, tri/dihydroxycholestanoyl-CoA => choloyl/chenodeoxycholoyl-CoA (M00862)
- Pyrimidine deoxyribonucleotide biosynthesis, UDP => dTTP (M00938)
- Proline degradation, proline => glutamate (M00970)
- Proline metabolism (M00972)
- Guanine ribonucleotide degradation, GMP => Urate (M00959)
- CMP-Neu5Ac/Neu5Gc biosynthesis, animals, UDP-GlcNAc => CMP-Neu5Ac => CMP-Neu5Gc (M00955)
- Betaine metabolism, animals, betaine => glycine (M00974)
- Adenine ribonucleotide degradation, AMP => Urate (M00958)
- NAD biosynthesis, tryptophan => quinolinate => NAD (M00912)
- GDP-L-Fuc biosynthesis, GDP-Man => GDP-L-Fuc (M01016)
- C19-Steroid hormone biosynthesis (androgen backdoor pathway), pregnenolone => androsterone => dihydrotestosterone (M00977)
- GPI-anchor remodeling (M00983)
- UDP-GlcNAc biosynthesis, GlcNAc => UDP-GlcNAc (M01003)
- GDP-Man biosynthesis, Man => GDP-Man (M01015)
- GDP-L-Fuc biosynthesis, L-Fuc => GDP-L-Fuc (M01001)
- GDP-Man biosynthesis, Fru-6P => GDP-Man (M01000)
- C19-Steroid hormone biosynthesis, pregnenolone => testosterone => dihydrotestosterone (M00976)
